A KEGG organism pathway
Organism: Sinocyclocheilus anshuiensis (Eukaryotes > Animals > Fishes > Cypriniformes) (part 5 of 14)
Derived from the reference map by orthology, which does not show that the pathway is active here.

[Reaction sequence 55]
Step 3: alpha-D-Galactose 1-phosphate + UDP-glucose <=> UDP-alpha-D-galactose + D-Glucose 1-phosphate. UDP-glucose + alpha-D-Galactose 1-phosphate <=> D-Glucose 1-phosphate + UDP-alpha-D-galactose (R00955, EC 2.7.7.12). Catalysed by UDPglucose--hexose-1-phosphate uridylyltransferase: 107653127, 107667272.
Step 4: UDP-alpha-D-galactose <=> UDP-glucose. UDP-glucose <=> UDP-alpha-D-galactose (R00291, EC 5.1.3.2). Catalysed by UDP-glucose 4-epimerase: gale (107654881).

[Reaction sequence 56]
Step 1: N-Acylsphingosine <=> Galactosylceramide. UDP-alpha-D-galactose + N-Acylsphingosine <=> UDP + Galactosylceramide (R01500, EC 2.4.1.47). Catalysed by ceramide galactosyltransferase: 107656191, 107702381.
Step 2: Galactosylceramide <=> Sulfatide. 3'-Phosphoadenylyl sulfate + Galactosylceramide <=> Adenosine 3',5'-bisphosphate + Sulfatide (R04017, EC 2.8.2.11). Catalysed by galactosylceramide sulfotransferase: 107653284, 107653765, 107668734, 107677333, 107692021, 107696343.
Step 3: New starting compound: 1-Alkyl-2-acylglycerol <=> Galactosyl-1-alkyl-2-acylglycerol. 1-Alkyl-2-acylglycerol + UDP-alpha-D-galactose <=> Galactosyl-1-alkyl-2-acylglycerol + UDP (R10804, EC 2.4.1.47). Catalysed by ceramide galactosyltransferase: 107656191, 107702381.
Step 4: Galactosyl-1-alkyl-2-acylglycerol <=> Seminolipid. 3'-Phosphoadenylyl sulfate + Galactosyl-1-alkyl-2-acylglycerol <=> Adenosine 3',5'-bisphosphate + Seminolipid (R10805, EC 2.8.2.11). Catalysed by galactosylceramide sulfotransferase: 107653284, 107653765, 107668734, 107677333, 107692021, 107696343.

[Reaction sequence 57 (genes listed for only part of it)]
Step 1: Dermatan sulfate <=> (GalNAc)2 (GlcA)1 (LIdoA)1 (S)3. Reaction R07820. No gene is listed for this step.
Step 2: (GalNAc)2 (GlcA)1 (LIdoA)1 (S)3 <=> (GalNAc)2 (GlcA)1 (LIdoA)1 (S)2. G13041 + H2O <=> G13042 + Sulfate (R07821, EC 3.1.6.13). Catalysed by iduronate 2-sulfatase: ids.
Step 3: (GalNAc)2 (GlcA)1 (LIdoA)1 (S)2 <=> (GalNAc)2 (GlcA)1 (S)2. G13042 + H2O <=> G12336 + L-Iduronic acid (R07822, EC 3.2.1.76). Catalysed by L-iduronidase: idua.
Step 4: (GalNAc)2 (GlcA)1 (S)2 <=> (GalNAc)2 (GlcA)1 (S)1. G12336 + H2O <=> G13043 + Sulfate (R07823, EC 3.1.6.12). Catalysed by arylsulfatase B: arsb (107694537).
Step 5: (GalNAc)2 (GlcA)1 (S)1 <=> DWA-2. G13043 + H2O <=> DWA-2 + N-Acetylgalactosamine (R07824, EC 3.2.1.35). Catalysed by hyaluronoglucosaminidase: spam1 (107659472), 107659484, hyal2a (107666174), 107669627, 107669647, 107679458, 107679511, 107695624, 107696394, 107696458, 107698280, hyal6 (107698319), hyal2b (107704436).

[Reaction sequence 58]
Step 1: Acetyl-CoA <=> Malonyl-CoA. ATP + Acetyl-CoA + HCO3- <=> ADP + Orthophosphate + Malonyl-CoA (R00742, EC 6.4.1.2). Catalysed by acetyl-CoA carboxylase / biotin carboxylase 2: 107684993; acetyl-CoA carboxylase / biotin carboxylase 1: 107691719, 107695157.
Step 2: Malonyl-CoA <=> Malonyl-[acyl-carrier protein]. Malonyl-CoA + Acyl-carrier protein <=> CoA + Malonyl-[acyl-carrier protein] (R01626, EC 2.3.1.39, 2.3.1.85). Catalysed by [acyl-carrier-protein] S-malonyltransferase: 107695903; fatty acid synthase, animal type: fasn, 107702482.
Step 3: From the substrate of step 1: Acetyl-CoA <=> Acetyl-[acyl-carrier protein]. Acetyl-CoA + Acyl-carrier protein <=> CoA + Acetyl-[acyl-carrier protein] (R01624, EC 2.3.1.85). Catalysed by fatty acid synthase, animal type: fasn, 107702482.
Step 4: Acetyl-[acyl-carrier protein] + Malonyl-[acyl-carrier protein] <=> Acetoacetyl-[acp]. Reaction R04355 (fasn, 107702482, oxsm, 107694752), as in step 1 of reaction sequence 1.

[Reaction sequence 59]
Step 1: sn-Glycerol 3-phosphate <=> 1-Acyl-sn-glycerol 3-phosphate. sn-Glycerol 3-phosphate + Acyl-CoA <=> 1-Acyl-sn-glycerol 3-phosphate + CoA (R00851, EC 2.3.1.15). Catalysed by glycerol-3-phosphate O-acyltransferase 1/2: gpat2 (107657318), 107684126, gpam (107702461); glycerol-3-phosphate O-acyltransferase 3/4: 107658586, 107667588, gpat3 (107681182), 107683875, 107689060, 107702834, 107703471, agpat9l (107704894).
Step 2: 1-Acyl-sn-glycerol 3-phosphate <=> Phosphatidate. Phosphatidate + CoA <=> 1-Acyl-sn-glycerol 3-phosphate + Acyl-CoA (R02241, EC 2.3.1.51). Catalysed by lysophosphatidate acyltransferase: 107661611, 107675804; lysocardiolipin and lysophospholipid acyltransferase: lclat1 (107683857); lysophospholipid acyltransferase 1/2: 107655319, 107668249, mboat2 (107679816), 107693237; lysophosphatidic acid acyltransferase / lysophosphatidylinositol acyltransferase: 107676863, 107683742, 107692122; lysophosphatidiate acyltransferase: 107665182, agpat5 (107679426).
Step 3: Phosphatidate <=> 1,2-Diacyl-sn-glycerol. Phosphatidate + H2O <=> 1,2-Diacyl-sn-glycerol + Orthophosphate (R02239, EC 3.1.3.4). Catalysed by phospholipid phosphatase: plpp2a (107655856), 107657212, plpp1b (107661519), 107661820, 107667850, 107670514, 107676990, plpp1a (107685150), 107686491, 107697342, 107699401, 107704593; phosphatidate phosphatase LPIN: 107664080, 107666669, 107674073, lpin1b (107685350), 107686047, 107690826, 107697727.
Step 4: 1,2-Diacyl-sn-glycerol <=> Triacylglycerol. Triacylglycerol + CoA <=> 1,2-Diacyl-sn-glycerol + Acyl-CoA (R02251, EC 2.3.1.20). Catalysed by diacylglycerol O-acyltransferase 1: 107655125, 107671724, 107694771, 107704850; diacylglycerol O-acyltransferase 2: 107661213, 107663414, dgat2 (107686128), 107691652.

[Reaction sequence 60]
Step 1: D-Fructose 6-phosphate <=> D-Glucosamine 6-phosphate. L-Glutamine + D-Fructose 6-phosphate <=> L-Glutamate + D-Glucosamine 6-phosphate (R00768, EC 2.6.1.16). Catalysed by glutamine---fructose-6-phosphate transaminase (isomerizing): gfpt2 (107667598), gfpt1 (107678434), 107689208.
Step 2: D-Glucosamine 6-phosphate <=> N-Acetyl-D-glucosamine 6-phosphate. Acetyl-CoA + D-Glucosamine 6-phosphate <=> CoA + N-Acetyl-D-glucosamine 6-phosphate (R02058, EC 2.3.1.4). Catalysed by glucosamine-phosphate N-acetyltransferase: 107680768, 107693128.
Step 3: N-Acetyl-D-glucosamine 6-phosphate <=> N-Acetyl-alpha-D-glucosamine 1-phosphate (R08193, EC 5.4.2.3). Catalysed by phosphoacetylglucosamine mutase: 107656266, 107658887.
Step 4: N-Acetyl-alpha-D-glucosamine 1-phosphate <=> UDP-N-acetyl-alpha-D-glucosamine. UTP + N-Acetyl-alpha-D-glucosamine 1-phosphate <=> Diphosphate + UDP-N-acetyl-alpha-D-glucosamine (R00416, EC 2.7.7.23). Catalysed by UDP-N-acetylglucosamine/UDP-N-acetylgalactosamine diphosphorylase: 107664408, uap1l1 (107681846), uap1 (107684170), 107692418.

[Reaction sequence 61]
Step 1: L-Ornithine <=> L-Glutamate 5-semialdehyde. L-Ornithine + 2-Oxoglutarate <=> L-Glutamate 5-semialdehyde + L-Glutamate (R00667, EC 2.6.1.13). Catalysed by ornithine--oxo-acid transaminase: oat (107674411), 107684577.
Step 2: L-Glutamate 5-semialdehyde <=> (S)-1-Pyrroline-5-carboxylate. L-Glutamate 5-semialdehyde <=> (S)-1-Pyrroline-5-carboxylate + H2O (R03314). Non-enzymatic.
Step 3: (S)-1-Pyrroline-5-carboxylate <=> L-Proline. L-Proline + NAD+ <=> (S)-1-Pyrroline-5-carboxylate + NADH + H+ (R01248, EC 1.5.1.2). Catalysed by pyrroline-5-carboxylate reductase: 107657373, 107671247, pycr3 (107672945), 107675279. Alternatively: L-Proline + NADP+ <=> (S)-1-Pyrroline-5-carboxylate + NADPH + H+ (R01251, EC 1.5.1.2). Catalysed by pyrroline-5-carboxylate reductase: 107657373, 107671247, pycr3, 107675279.
Step 4: L-Proline <=> (S)-1-Pyrroline-5-carboxylate. L-Proline + Quinone <=> (S)-1-Pyrroline-5-carboxylate + Hydroquinone (R01253, EC 1.5.5.2). Catalysed by proline dehydrogenase: prodha (107661597), prodhb (107704395).

[Reaction sequence 62]
Step 1: 3-Phospho-D-glycerate <=> 3-Phosphonooxypyruvate. 3-Phospho-D-glycerate + NAD+ <=> 3-Phosphonooxypyruvate + NADH + H+ (R01513, EC 1.1.1.95). Catalysed by D-3-phosphoglycerate dehydrogenase / 2-oxoglutarate reductase: phgdh (107656529), 107688964.
Step 2: 3-Phosphonooxypyruvate <=> O-Phospho-L-serine. O-Phospho-L-serine + 2-Oxoglutarate <=> 3-Phosphonooxypyruvate + L-Glutamate (R04173, EC 2.6.1.52). Catalysed by phosphoserine aminotransferase: psat1 (107702920).
Step 3: O-Phospho-L-serine <=> L-Serine. O-Phospho-L-serine + H2O <=> L-Serine + Orthophosphate (R00582, EC 3.1.3.3). Catalysed by phosphoserine phosphatase: psph (107701294).

[Reaction sequence 63]
Step 1: L-Glutamate <=> 4-Aminobutanoate. L-Glutamate <=> 4-Aminobutanoate + CO2 (R00261, EC 4.1.1.15). Catalysed by glutamate decarboxylase: gad1 (107657374), 107667293, 107671285, 107672669, gad3 (107674337), 107675215, gad1b (107686757), gad2 (107687529).
Step 2: 4-Aminobutanoate <=> Succinate semialdehyde. 4-Aminobutanoate + 2-Oxoglutarate <=> Succinate semialdehyde + L-Glutamate (R01648, EC 2.6.1.19). Catalysed by 4-aminobutyrate aminotransferase / (S)-3-amino-2-methylpropionate transaminase: 107685926, abat (107690246).
Step 3: Succinate semialdehyde <=> Succinate. Succinate semialdehyde + NAD+ + H2O <=> Succinate + NADH + H+ (R00713, EC 1.2.1.24). Catalysed by succinate-semialdehyde dehydrogenase: 107700704, 107704994.

[Reaction sequence 64]
Step 1: Dimethylallyl diphosphate + Isopentenyl diphosphate <=> Geranyl diphosphate. Dimethylallyl diphosphate + Isopentenyl diphosphate <=> Diphosphate + Geranyl diphosphate (R01658, EC 2.5.1.1). Catalysed by farnesyl diphosphate synthase: 107673012, 107692580; geranylgeranyl diphosphate synthase, type III: ggps1 (107667013), 107691209.
Step 2: Geranyl diphosphate + Isopentenyl diphosphate <=> trans,trans-Farnesyl diphosphate. Geranyl diphosphate + Isopentenyl diphosphate <=> Diphosphate + trans,trans-Farnesyl diphosphate (R02003, EC 2.5.1.10). Catalysed by farnesyl diphosphate synthase: 107673012, 107692580; geranylgeranyl diphosphate synthase, type III: ggps1, 107691209.
Step 3: trans,trans-Farnesyl diphosphate + Isopentenyl diphosphate <=> Geranylgeranyl diphosphate. trans,trans-Farnesyl diphosphate + Isopentenyl diphosphate <=> Diphosphate + Geranylgeranyl diphosphate (R02061, EC 2.5.1.29). Catalysed by geranylgeranyl diphosphate synthase, type III: ggps1, 107691209.

[Reaction sequence 65]
Step 1: 1D-myo-Inositol 1,3,4-trisphosphate <=> 1D-myo-Inositol 1,3,4,6-tetrakisphosphate. ATP + 1D-myo-Inositol 1,3,4-trisphosphate <=> ADP + 1D-myo-Inositol 1,3,4,6-tetrakisphosphate (R03429, EC 2.7.1.159). Catalysed by inositol-1,3,4-trisphosphate 5/6-kinase / inositol-tetrakisphosphate 1-kinase: 107659161, 107664466, 107665329, 107703450.
Step 2: 1D-myo-Inositol 1,3,4,6-tetrakisphosphate <=> 1D-myo-Inositol 1,3,4,5,6-pentakisphosphate. ATP + 1D-myo-Inositol 1,3,4,6-tetrakisphosphate <=> ADP + 1D-myo-Inositol 1,3,4,5,6-pentakisphosphate (R03478, EC 2.7.1.140). Catalysed by inositol-polyphosphate multikinase: 107654052, ipmka (107665575), 107676374, 107695532.
Step 3: 1D-myo-Inositol 1,3,4,5,6-pentakisphosphate <=> Phytic acid. Phytic acid + ADP <=> 1D-myo-Inositol 1,3,4,5,6-pentakisphosphate + ATP (R05202, EC 2.7.1.158). Catalysed by inositol-pentakisphosphate 2-kinase: 107658385, ippk (107704449).

[Reaction sequence 66]
Step 1: (Gal)2 (GlcA)1 (Xyl)1 (Ser)1 <=> (Gal)2 (GalNAc)1 (GlcA)1 (Xyl)1 (Ser)1. UDP-N-acetyl-D-galactosamine + G00157 <=> UDP + G00158 (R05929, EC 2.4.1.174). Catalysed by chondroitin sulfate N-acetylgalactosaminyltransferase 1/2: 107655442, csgalnact1b (107661530), 107666416, 107685172, 107686490.
Step 2: (Gal)2 (GalNAc)1 (GlcA)1 (Xyl)1 (Ser)1 <=> (Gal)2 (GalNAc)1 (GlcA)2 (Xyl)1 (Ser)1. UDP-D-glucuronate + G00158 <=> UDP + G00159 (R05931, EC 2.4.1.226). Catalysed by chondroitin polymerizing factor: chpfa (107663851), 107672254, 107688915; chondroitin polymerizing factor 2: 107659451, chpf2 (107684493); chondroitin sulfate synthase: chsy3 (107660881), 107662251, 107665461, 107691970.
Step 3: (Gal)2 (GalNAc)1 (GlcA)2 (Xyl)1 (Ser)1 <=> (Gal)2 (GalNAc)2 (GlcA)2 (Xyl)1 (Ser)1. UDP-N-acetyl-D-galactosamine + G00159 <=> UDP + G00160 (R05932, EC 2.4.1.175). Catalysed by chondroitin polymerizing factor: chpfa, 107672254, 107688915; chondroitin sulfate synthase: chsy3, 107662251, 107665461, 107691970.

[Reaction sequence 67]
Step 1: (Gal)2 (GlcA)1 (Xyl)1 (Ser)1 <=> (Gal)2 (GlcA)1 (GlcNAc)1 (Xyl)1 (Ser)1. UDP-N-acetyl-D-glucosamine + G00157 <=> UDP + G00162 (R05930, EC 2.4.1.223). Catalysed by alpha-1,4-N-acetylglucosaminyltransferase EXTL2: extl2 (107681726), 107701317; alpha-1,4-N-acetylglucosaminyltransferase EXTL3: 107669453, 107704067.
Step 2: (Gal)2 (GlcA)1 (GlcNAc)1 (Xyl)1 (Ser)1 <=> (Gal)2 (GlcA)2 (GlcNAc)1 (Xyl)1 (Ser)1. UDP-D-glucuronate + G00162 <=> UDP + G00163 (R05935, EC 2.4.1.225). Catalysed by glucuronyl/N-acetylglucosaminyl transferase EXT1: ext1b (107654722), 107654729, 107659874, 107671458, 107685778, 107688215, 107688378, 107696533; glucuronyl/N-acetylglucosaminyl transferase EXT2: 107671371, 107683605, ext2 (107688159).
Step 3: (Gal)2 (GlcA)2 (GlcNAc)1 (Xyl)1 (Ser)1 <=> (Gal)2 (GlcA)2 (GlcNAc)2 (Xyl)1 (Ser)1. UDP-N-acetyl-D-glucosamine + G00163 <=> UDP + G00164 (R05936, EC 2.4.1.224). Catalysed by alpha-1,4-N-acetylglucosaminyltransferase EXTL3: 107669453, 107704067.

[Reaction sequence 68]
Step 1: L-Arginine <=> Guanidinoacetate. L-Arginine + Glycine <=> L-Ornithine + Guanidinoacetate (R00565, EC 2.1.4.1). Catalysed by glycine amidinotransferase: 107665388, gatm (107703934).
Step 2: Guanidinoacetate <=> Creatine. S-Adenosyl-L-methionine + Guanidinoacetate <=> S-Adenosyl-L-homocysteine + Creatine (R01883, EC 2.1.1.2). Catalysed by guanidinoacetate N-methyltransferase: 107680536, 107685360.
Step 3: Creatine <=> Phosphocreatine. ATP + Creatine <=> ADP + Phosphocreatine (R01881, EC 2.7.3.2). Catalysed by creatine kinase: 107661454, 107665780, 107678527, 107683986, 107696262, 107698148, ckmt2b (107699724), ckbb (107701488), 107704148; creatine kinase M-type: 107683830, ckmb (107690449), ckma (107693439), 107700235, 107702254.
Step 4: Phosphocreatine <=> Creatinine. Phosphocreatine <=> Creatinine + Orthophosphate (R07420). Non-enzymatic.

[Reaction sequence 69]
Step 1: L-Glutamate <=> L-Glutamyl 5-phosphate. ATP + L-Glutamate <=> ADP + L-Glutamyl 5-phosphate (R00239, EC 2.7.2.11). Catalysed by delta-1-pyrroline-5-carboxylate synthetase: 107684039, 107702454.
Step 2: L-Glutamyl 5-phosphate <=> L-Glutamate 5-semialdehyde. L-Glutamate 5-semialdehyde + Orthophosphate + NADP+ <=> L-Glutamyl 5-phosphate + NADPH + H+ (R03313, EC 1.2.1.41). Catalysed by delta-1-pyrroline-5-carboxylate synthetase: 107684039, 107702454.
Step 3: L-Glutamate 5-semialdehyde <=> (S)-1-Pyrroline-5-carboxylate. L-Glutamate 5-semialdehyde <=> (S)-1-Pyrroline-5-carboxylate + H2O (R03314). Non-enzymatic.
Step 4: (S)-1-Pyrroline-5-carboxylate <=> L-Proline. Reaction R01251 (107657373, 107671247, pycr3, 107675279), as in step 3 of reaction sequence 61.

[Reaction sequence 70]
Step 1: Triacylglycerol <=> 1,2-Diacyl-sn-glycerol. Triacylglycerol + H2O <=> 1,2-Diacyl-sn-glycerol + Fatty acid (R02250, EC 3.1.1.3). Catalysed by bile salt-stimulated lipase: 107662085, 107665230, 107665247; patatin-like phospholipase domain-containing protein 3: pnpla3 (107656255), 107658728, 107679605; patatin-like phospholipase domain-containing protein 2: 107679605, 107665735, pnpla2 (107674849); hepatic triacylglycerol lipase: 107670742, 107687612, 107704188; endothelial lipase: 107667539, 107686385.
Step 2: 1,2-Diacyl-sn-glycerol <=> 1-Acylglycerol. 1,2-Diacyl-sn-glycerol + H2O <=> 1-Acylglycerol + Fatty acid (R02687, EC 3.1.1.3). Catalysed by bile salt-stimulated lipase: 107662085, 107665230, 107665247; patatin-like phospholipase domain-containing protein 3: pnpla3, 107658728, 107679605; patatin-like phospholipase domain-containing protein 2: 107679605, 107665735, pnpla2; hepatic triacylglycerol lipase: 107670742, 107687612, 107704188; endothelial lipase: 107667539, 107686385.
Step 3: 1-Acylglycerol <=> Glycerol. 1-Acylglycerol + H2O <=> Glycerol + Fatty acid (R01351, EC 3.1.1.23). Catalysed by acylglycerol lipase: mgll (107669675), 107679569; abhydrolase domain-containing protein 16A: 107671189, abhd16a (107700175).

[Reaction sequence 71]
Step 1: Propanoyl-CoA <=> (S)-Methylmalonyl-CoA. ATP + Propanoyl-CoA + HCO3- <=> ADP + Orthophosphate + (S)-Methylmalonyl-CoA (R01859, EC 6.4.1.3). Catalysed by propionyl-CoA carboxylase alpha subunit: 107654247, pcca (107699088); propionyl-CoA carboxylase beta subunit: 107680238, 107688488.
Step 2: (S)-Methylmalonyl-CoA <=> (R)-Methylmalonyl-CoA. (R)-Methylmalonyl-CoA <=> (S)-Methylmalonyl-CoA (R02765, EC 5.1.99.1). Catalysed by methylmalonyl-CoA/ethylmalonyl-CoA epimerase: 107670763, mcee (107700438).
Step 3: (R)-Methylmalonyl-CoA <=> Succinyl-CoA (R00833, EC 5.4.99.2). Catalysed by methylmalonyl-CoA mutase: 107667609, 107697172.

[Reaction sequence 72]
Step 1: alpha-D-Glucose <=> alpha-D-Glucose 6-phosphate. Reaction R01786 (107654226, hk1, hk2, 107676583, 107676584, 107657322, 107703174), as in step 1 of reaction sequence 8.
Step 2: alpha-D-Glucose 6-phosphate <=> D-Glucose 1-phosphate. D-Glucose 1-phosphate <=> alpha-D-Glucose 6-phosphate (R00959, EC 5.4.2.2). Catalysed by phosphoglucomutase: 107671769, 107681703, 107692428, 107704513; phosphoglucomutase / phosphopentomutase: pgm2 (107656354), 107702355.
Step 3: D-Glucose 1-phosphate <=> UDP-glucose. UTP + D-Glucose 1-phosphate <=> Diphosphate + UDP-glucose (R00289, EC 2.7.7.9). Catalysed by UTP--glucose-1-phosphate uridylyltransferase: 107654902, 107670838, 107675682, 107684267.

[Reaction sequence 73]
Step 1: Choline <=> Betaine aldehyde. Choline + Acceptor <=> Betaine aldehyde + Reduced acceptor (R01025, EC 1.1.99.1). Catalysed by choline dehydrogenase: 107678343.
Step 2: Betaine aldehyde <=> Betaine. Betaine aldehyde + NAD+ + H2O <=> Betaine + NADH + 2 H+ (R02565, EC 1.2.1.8). Catalysed by aldehyde dehydrogenase family 7 member A1: aldh7a1. Alternatively: Betaine aldehyde + NADP+ + H2O <=> Betaine + NADPH + 2 H+ (R02566, EC 1.2.1.8). Catalysed by aldehyde dehydrogenase family 7 member A1: aldh7a1.

[Reaction sequence 74]
Step 1: Lactosylceramide <=> GM3. CMP-N-acetylneuraminate + Lactosylceramide <=> CMP + GM3 (R05937, EC 2.4.3.9). Catalysed by lactosylceramide alpha-2,3-sialyltransferase (sialyltransferase 9): 107677008, 107677010, st3gal5 (107688584).
Step 2: GM3 <=> GD3. CMP-N-acetylneuraminate + GM3 <=> CMP + GD3 (R05940, EC 2.4.3.8). Catalysed by alpha-N-acetylneuraminate alpha-2,8-sialyltransferase (sialyltransferase 8A): st8sia1 (107689712).
Step 3: GD3 <=> GT3. CMP-N-acetylneuraminate + GD3 <=> CMP + GT3 (R05947, EC 2.4.3.8). Catalysed by alpha-N-acetyl-neuraminate alpha-2,8-sialyltransferase (sialyltransferase 8E): st8sia5 (107661576), 107675696; alpha-N-acetylneuraminate alpha-2,8-sialyltransferase (sialyltransferase 8A): st8sia1.

[Reaction sequence 75]
Step 1: Choline <=> Choline phosphate. ATP + Choline <=> ADP + Choline phosphate (R01021, EC 2.7.1.32). Catalysed by choline/ethanolamine kinase: 107671153, 107672263, 107686538, 107694945.
Step 2: Choline phosphate <=> CDP-choline. CTP + Choline phosphate <=> Diphosphate + CDP-choline (R01890, EC 2.7.7.15). Catalysed by choline-phosphate cytidylyltransferase: pcyt1ba (107656161), 107663611, 107670596, 107671662, 107681800, 107685480, 107689198.
Step 3: CDP-choline <=> Phosphatidylcholine. CDP-choline + 1,2-Diacyl-sn-glycerol <=> CMP + Phosphatidylcholine (R01321, EC 2.7.8.2). Catalysed by diacylglycerol cholinephosphotransferase: chpt1 (107664854), 107695881; choline/ethanolamine phosphotransferase: 107665002, cept1b (107667633), cept1a (107700268).

[Reaction sequence 76]
Step 1: Phosphatidylethanolamine <=> Phosphatidyl-N-methylethanolamine. S-Adenosyl-L-methionine + Phosphatidylethanolamine <=> S-Adenosyl-L-homocysteine + Phosphatidyl-N-methylethanolamine (R02056, EC 2.1.1.17). Catalysed by phosphatidylethanolamine/phosphatidyl-N-methylethanolamine N-methyltransferase: pemt (107653979).
Step 2: Phosphatidyl-N-methylethanolamine <=> Phosphatidyl-N-dimethylethanolamine. S-Adenosyl-L-methionine + Phosphatidyl-N-methylethanolamine <=> S-Adenosyl-L-homocysteine + Phosphatidyl-N-dimethylethanolamine (R03424, EC 2.1.1.71). Catalysed by phosphatidylethanolamine/phosphatidyl-N-methylethanolamine N-methyltransferase: pemt.
Step 3: Phosphatidyl-N-dimethylethanolamine <=> Phosphatidylcholine. S-Adenosyl-L-methionine + Phosphatidyl-N-dimethylethanolamine <=> S-Adenosyl-L-homocysteine + Phosphatidylcholine (R01320, EC 2.1.1.71). Catalysed by phosphatidylethanolamine/phosphatidyl-N-methylethanolamine N-methyltransferase: pemt.

[Reaction sequence 77]
Step 1: Ethanolamine <=> Ethanolamine phosphate. ATP + Ethanolamine <=> ADP + Ethanolamine phosphate (R01468, EC 2.7.1.82). Catalysed by ethanolamine kinase: 107659837, 107685057, 107694683, 107694884, 107698335; choline/ethanolamine kinase: 107671153, 107672263, 107686538, 107694945.
Step 2: Ethanolamine phosphate <=> CDP-ethanolamine. CTP + Ethanolamine phosphate <=> Diphosphate + CDP-ethanolamine (R02038, EC 2.7.7.14). Catalysed by ethanolamine-phosphate cytidylyltransferase: 107698197, 107701914, pcyt2 (107704410).
Step 3: CDP-ethanolamine <=> Phosphatidylethanolamine. CDP-ethanolamine + 1,2-Diacyl-sn-glycerol <=> CMP + Phosphatidylethanolamine (R02057, EC 2.7.8.1). Catalysed by ethanolaminephosphotransferase: 107656545, selenoi (107701725); choline/ethanolamine phosphotransferase: 107665002, cept1b, cept1a.

[Reaction sequence 78 (genes listed for only part of it)]
Step 1: D-Glucose 1-phosphate <=> UDP-glucose. Reaction R00289 (107654902, 107670838, 107675682, 107684267), as in step 3 of reaction sequence 72.
Step 2: UDP-glucose <=> Amylose. UDP-glucose + Amylose <=> UDP + Amylose (R00292, EC 2.4.1.11). Catalysed by glycogen synthase: 107653402, 107659841, 107690304, 107694689; glycogenin: 107680244, 107683486, 107687507, 107688484, 107691603.
Step 3: From the substrate of step 1: D-Glucose 1-phosphate <=> ADP-glucose. Reaction R00948. No gene is listed for this step.
Step 4: ADP-glucose <=> Amylose. Reaction R02421. No gene is listed for this step.
Step 5: Amylose <=> Starch (R02110, EC 2.4.1.18). Catalysed by 1,4-alpha-glucan branching enzyme: 107685012, gbe1b (107699182), 107699207.

[Reaction sequence 79]
Step 1: Betaine <=> N,N-Dimethylglycine. Betaine + L-Homocysteine <=> N,N-Dimethylglycine + L-Methionine (R02821, EC 2.1.1.5). Catalysed by betaine-homocysteine S-methyltransferase: bhmt (107679462).
Step 2: N,N-Dimethylglycine <=> Sarcosine. N,N-Dimethylglycine + Tetrahydrofolate + Electron-transferring flavoprotein <=> Sarcosine + 5,10-Methylenetetrahydrofolate + Reduced electron-transferring flavoprotein (R01565, EC 1.5.8.4). Catalysed by dimethylglycine dehydrogenase: dmgdh (107694541).
Step 3: Sarcosine <=> Glycine. Sarcosine + Tetrahydrofolate + Electron-transferring flavoprotein <=> Glycine + 5,10-Methylenetetrahydrofolate + Reduced electron-transferring flavoprotein (R00611, EC 1.5.8.3). Catalysed by sarcosine dehydrogenase: sardh (107685122).

[Reaction sequence 80]
Step 1: D-Mannose <=> D-Mannose 6-phosphate. ATP + D-Mannose <=> ADP + D-Mannose 6-phosphate (R01326, EC 2.7.1.1). Catalysed by hexokinase: 107654226, hk1, hk2, 107676583, 107676584.
Step 2: D-Mannose 6-phosphate <=> D-Mannose 1-phosphate (R01818, EC 5.4.2.8). Catalysed by phosphomannomutase: 107663315, 107672914, 107691086, 107692644.
Step 3: D-Mannose 1-phosphate <=> GDP-mannose. GTP + D-Mannose 1-phosphate <=> Diphosphate + GDP-mannose (R00885, EC 2.7.7.13). Catalysed by mannose-1-phosphate guanylyltransferase: 107660139, gmppb (107662929), gmppaa (107663923), 107688916.

[Reaction sequence 81 (genes listed for only part of it)]
Step 1: Putrescine <=> N-Acetylputrescine. Reaction R01156. No gene is listed for this step.
Step 2: N-Acetylputrescine <=> N4-Acetylaminobutanal. N-Acetylputrescine + H2O + Oxygen <=> N4-Acetylaminobutanal + Ammonia + Hydrogen peroxide (R04025, EC 1.4.3.4). Catalysed by monoamine oxidase: maoa (107673703), 107678040, 107688586, 107695498.
Step 3: N4-Acetylaminobutanal <=> 4-Acetamidobutanoate. N4-Acetylaminobutanal + NAD+ + H2O <=> 4-Acetamidobutanoate + NADH + H+ (R05050, EC 1.2.1.3). Catalysed by aldehyde dehydrogenase (NAD+): 107657568, 107658477, 107661754, 107662045, aldh3a2a (107662794), 107693504, 107702922, 107704805; aldehyde dehydrogenase family 9 member A1: 107668102, aldh9a1b (107681718), 107695268; aldehyde dehydrogenase family 7 member A1: aldh7a1.
Step 4: 4-Acetamidobutanoate <=> 4-Aminobutanoate. Reaction R01987. No gene is listed for this step.

[Reaction sequence 82]
Step 1: N-Acylsphingosine <=> Glucosylceramide. UDP-glucose + N-Acylsphingosine <=> UDP + Glucosylceramide (R01497, EC 2.4.1.80). Catalysed by ceramide glucosyltransferase: ugcg (107658668), 107685163.
Step 2: Glucosylceramide <=> Lactosylceramide. Glucosylceramide + UDP-alpha-D-galactose <=> Lactosylceramide + UDP (R03354, EC 2.4.1.274). Catalysed by beta-1,4-galactosyltransferase 6: 107656727, b4galt6 (107687169); beta-1,4-galactosyltransferase 5: 107656676, 107684873.

[Reaction sequence 83]
Step 1: L-Glutamate <=> gamma-L-Glutamyl-L-cysteine. ATP + L-Glutamate + L-Cysteine <=> ADP + Orthophosphate + gamma-L-Glutamyl-L-cysteine (R00894, EC 6.3.2.2). Catalysed by glutamate---cysteine ligase catalytic subunit: 107664701, gclc (107688787); glutamate---cysteine ligase regulatory subunit: 107657862, 107699464.
Step 2: gamma-L-Glutamyl-L-cysteine <=> Glutathione. ATP + gamma-L-Glutamyl-L-cysteine + Glycine <=> ADP + Orthophosphate + Glutathione (R00497, EC 6.3.2.3). Catalysed by glutathione synthase: gss (107696992).

[Reaction sequence 84]
Step 1: 7-Dehydrocholesterol <=> Vitamin D3. 7-Dehydrocholesterol + hn <=> Vitamin D3 (R03311). Non-enzymatic.
Step 2: Vitamin D3 <=> Calcidiol. Calcidiol + [Oxidized NADPH---hemoprotein reductase] + H2O <=> Vitamin D3 + [Reduced NADPH---hemoprotein reductase] + Oxygen (R03611, EC 1.14.14.24). Catalysed by vitamin D 25-hydroxylase: 107688167, 107700616.
Step 3: Calcidiol <=> Calcitriol. Calcidiol + 2 Reduced adrenal ferredoxin + 2 H+ + Oxygen <=> Calcitriol + Oxidized adrenal ferredoxin + H2O (R03610, EC 1.14.15.18). Catalysed by calcidiol 1-monooxygenase (25-hydroxyvitamin D3 1alpha-hydroxylase): cyp27b1 (107684010).

[Reaction sequence 85]
Step 1: Sphingosine <=> Sphingosine 1-phosphate. Sphingosine + ATP <=> Sphingosine 1-phosphate + ADP (R01926, EC 2.7.1.91). Catalysed by sphingosine kinase: 107677335, 107696311, 107700765, sphk1 (107702984), 107704932.
Step 2: Sphingosine 1-phosphate <=> Ethanolamine phosphate. Sphingosine 1-phosphate <=> Ethanolamine phosphate + Hexadecenal (R06516, EC 4.1.2.27). Catalysed by sphinganine-1-phosphate aldolase: 107655444, 107666355.

[Reaction sequence 86]
Step 1: Lactosylceramide <=> Lc3Cer. UDP-N-acetyl-D-glucosamine + Lactosylceramide <=> UDP + Lc3Cer (R05971, EC 2.4.1.206). Catalysed by beta-1,3-N-acetylglucosaminyltransferase 5: 107656073, 107656860, 107674530, b3gnt5b (107681747).
Step 2: Lc3Cer <=> Lc4Cer. UDP-D-galactose + Lc3Cer <=> UDP + Lc4Cer (R06006, EC 2.4.1.86). Catalysed by beta-1,3-galactosyltransferase 1: 107660037, 107674764, 107677552, 107677908; beta-1,3-galactosyltransferase 2: 107655328, 107655331, b3galt11 (107655348), 107655373, 107655413, 107659297, 107659298, 107659303, 107659304, 107659309, 107659337, 107661905, 107663014, 107664691, 107671722, b3galt8 (107681239), 107690696.

[Reaction sequence 87]
Step 1: Starch <=> D-Glucose 1-phosphate. Starch + Orthophosphate <=> Amylose + D-Glucose 1-phosphate (R02111, EC 2.4.1.1). Catalysed by glycogen phosphorylase: pygb (107663289), 107671137, 107683467, 107684721, 107691963, 107693760, 107701539; glycogen debranching enzyme: agla (107693749), 107697901.
Step 2: D-Glucose 1-phosphate <=> D-Glucose 6-phosphate (R08639, EC 5.4.2.2). Catalysed by phosphoglucomutase: 107671769, 107681703, 107692428, 107704513.

[Reaction sequence 88]
Step 1: Octanoyl-[acp] <=> [Glycine cleavage system H]-N6-octanoyl-L-lysine. Octanoyl-[acp] + Glycine cleavage system H <=> [Glycine cleavage system H]-N6-octanoyl-L-lysine + Acyl-carrier protein (R12428, EC 2.3.1.181). Catalysed by lipoyl(octanoyl) transferase 2: 107677087, 107684031.
Step 2: [Glycine cleavage system H]-N6-octanoyl-L-lysine <=> Dihydrolipoylprotein. [Glycine cleavage system H]-N6-octanoyl-L-lysine + [Fe-S] cluster scaffold protein carrying a [4Fe-4S]2+ cluster + 2 S-Adenosyl-L-methionine + 2 Reduced [2Fe-2S] ferredoxin + 8 H+ <=> Dihydrolipoylprotein + [Fe-S] cluster scaffold protein + 2 Hydrogen sulfide + 4 Fe2+ + 2 L-Methionine + 2 5'-Deoxyadenosine + 2 Oxidized [2Fe-2S] ferredoxin (R12424, EC 2.8.1.8). Catalysed by lipoyl synthase: lias (107671919).

[Reaction sequence 89]
Step 1: GDP-mannose <=> GDP-4-dehydro-6-deoxy-D-mannose. GDP-mannose <=> GDP-4-dehydro-6-deoxy-D-mannose + H2O (R00888, EC 4.2.1.47). Catalysed by GDPmannose 4,6-dehydratase: gmds (107659207), 107665302.
Step 2: GDP-4-dehydro-6-deoxy-D-mannose <=> GDP-L-fucose. GDP-L-fucose + NADP+ <=> GDP-4-dehydro-6-deoxy-D-mannose + NADPH + H+ (R05692, EC 1.1.1.271). Catalysed by GDP-L-fucose synthase: 107655835, 107655839, 107672947, 107672948, 107672949.

[Reaction sequence 90 (genes listed for only part of it)]
Step 1: C22970 <=> C22971. C22970 + H2O <=> C22971 + Hexadecanoic acid (R13398, EC 3.-.-.-). Catalysed by GPI inositol-deacylase: 107675361.
Step 2: C22971 <=> C22963. C22971 + H2O <=> C22963 + Ethanolamine phosphate (R13399, EC 3.1.-.-). Catalysed by ethanolamine phosphate phosphodiesterase: mppe1 (107659906), 107702491.
Step 3: C22963 <=> C22964. Reaction R13394. No gene is listed for this step.
Step 4: C22964 <=> C22965. Reaction R13396. No gene is listed for this step.

[Reaction sequence 91]
Step 1: L-Fucose <=> L-Fucose 1-phosphate. ATP + L-Fucose <=> ADP + L-Fucose 1-phosphate (R03161, EC 2.7.1.52). Catalysed by fucokinase: fcsk (107673265), 107680117.
Step 2: L-Fucose 1-phosphate <=> GDP-L-fucose. GTP + L-Fucose 1-phosphate <=> Diphosphate + GDP-L-fucose (R01951, EC 2.7.7.30). Catalysed by fucose-1-phosphate guanylyltransferase: 107699845.

[Reaction sequence 92 (genes listed for only part of it)]
Step 1: Cholesterol <=> 7alpha-Hydroxycholesterol. Cholesterol + Oxygen + [Reduced NADPH---hemoprotein reductase] <=> 7alpha-Hydroxycholesterol + [Oxidized NADPH---hemoprotein reductase] + H2O (R01463, EC 1.14.14.23). Catalysed by cholesterol 7alpha-monooxygenase: 107691428, 107693703, cyp7a1b (107698673).
Step 2: 7alpha-Hydroxycholesterol <=> 7alpha-Hydroxycholest-4-en-3-one. 7alpha-Hydroxycholesterol + NAD+ <=> 7alpha-Hydroxycholest-4-en-3-one + NADH + H+ (R04263, EC 1.1.1.181). Catalysed by cholest-5-ene-3beta,7alpha-diol 3beta-dehydrogenase: 107658501, 107689649.
Step 3: 7alpha-Hydroxycholest-4-en-3-one <=> 4-Cholesten-7alpha,12alpha-diol-3-one. 7alpha-Hydroxycholest-4-en-3-one + [Reduced NADPH---hemoprotein reductase] + Oxygen <=> 4-Cholesten-7alpha,12alpha-diol-3-one + [Oxidized NADPH---hemoprotein reductase] + H2O (R04826, EC 1.14.14.139). Catalysed by sterol 12-alpha-hydroxylase: 107661909, 107671665.
Step 4: 4-Cholesten-7alpha,12alpha-diol-3-one <=> 7alpha,12alpha-Dihydroxy-5beta-cholestan-3-one. Reaction R04823. No gene is listed for this step.
Step 5: 7alpha,12alpha-Dihydroxy-5beta-cholestan-3-one <=> 3alpha,7alpha,12alpha-Trihydroxy-5beta-cholestane. Reaction R04824 or R04825. No gene is listed for this step.

The pathway described above: Metabolic pathways - Sinocyclocheilus anshuiensis
KEGG pathway sanh01100
